Cardiolipin Biosynthesis CL(22:6(4Z,7Z,10Z,13Z,16Z,19Z)/18:2(9Z,12Z)/18:1(9Z)/18:1(9Z)) (SMP0030202, PW031080)

Organism: Homo sapiens
Category: Metabolite Pathway / Metabolic

Description:
Cardiolipin (CL) is an important component of the inner mitochondrial membrane where it constitutes about 20% of the total lipid composition. It is essential for the optimal function of numerous enzymes that are involved in mitochondrial energy metabolism. (Wikipedia) Cardiolipin biosynthesis occurs mainly in the mitochondria, but there also exists an alternative synthesis route for CDP-diacylglycerol that takes place in the endoplasmic reticulum. This second route may supplement this pathway. All membrane-localized enzymes are coloured dark green in the image. First, dihydroxyacetone phosphate (or glycerone phosphate) from glycolysis is used by the cytosolic enzyme glycerol-3-phosphate dehydrogenase [NAD(+)] to synthesize sn-glycerol 3-phosphate. Second, the mitochondrial outer membrane enzyme glycerol-3-phosphate acyltransferase esterifies an acyl-group to the sn-1 position of sn-glycerol 3-phosphate to form 1-acyl-sn-glycerol 3-phosphate (lysophosphatidic acid or LPA). Third, the enzyme 1-acyl-sn-glycerol-3-phosphate acyltransferase converts LPA into phosphatidic acid (PA or 1,2-diacyl-sn-glycerol 3-phosphate) by esterifying an acyl-group to the sn-2 position of the glycerol backbone. PA is then transferred to the inner mitochondrial membrane to continue cardiolipin synthesis. Fourth, magnesium-dependent phosphatidate cytidylyltransferase catalyzes the conversion of PA into CDP-diacylglycerol. Fifth, CDP-diacylglycerol--glycerol-3-phosphate 3-phosphatidyltransferase synthesizes phosphatidylglycerophosphate (PGP). Sixth, phosphatidylglycerophosphatase and protein-tyrosine phosphatase dephosphorylates PGP to form phosphatidylglycerol (PG). Last, cardiolipin synthase catalyzes the synthesis of cardiolipin by transferring a phosphatidyl group from a second CDP-diacylglycerol to PG. It requires a divalent metal cation cofactor.

Reactions and transport:
1. NADH + Dihydroxyacetone phosphate + Hydrogen Ion => NAD + Glycerol 3-phosphate; catalysed by Glycerol-3-phosphate dehydrogenase [NAD(+)], cytoplasmic (GPD1)
2. Docosahexaenoyl-CoA + Glycerol 3-phosphate => Coenzyme A + LPA(22:6(4Z,7Z,10Z,13Z,16Z,19Z)/0:0); catalysed by Glycerol-3-phosphate acyltransferase 1, mitochondrial (GPAM)
3. Linoleoyl-CoA + LPA(22:6(4Z,7Z,10Z,13Z,16Z,19Z)/0:0) => Coenzyme A + PA(22:6(4Z,7Z,10Z,13Z,16Z,19Z)/18:2(9Z,12Z)); catalysed by 1-acyl-sn-glycerol-3-phosphate acyltransferase epsilon (AGPAT5)
4. Cytidine triphosphate + PA(22:6(4Z,7Z,10Z,13Z,16Z,19Z)/18:2(9Z,12Z)) => CDP-DG(22:6(4Z,7Z,10Z,13Z,16Z,19Z)/18:2(9Z,12Z)) + Pyrophosphate; catalysed by Phosphatidate cytidylyltransferase 2 (CDS2); EC 2.7.7.41
5. CDP-DG(22:6(4Z,7Z,10Z,13Z,16Z,19Z)/18:2(9Z,12Z)) + Glycerol 3-phosphate => Cytidine monophosphate + PGP(22:6(4Z,7Z,10Z,13Z,16Z,19Z)/18:2(9Z,12Z)); catalysed by CDP-diacylglycerol--glycerol-3-phosphate 3-phosphatidyltransferase, mitochondrial (PGS1); EC 2.7.8.5
6. Water + PGP(22:6(4Z,7Z,10Z,13Z,16Z,19Z)/18:2(9Z,12Z)) => Phosphate + PG(22:6(4Z,7Z,10Z,13Z,16Z,19Z)/18:2(9Z,12Z)); catalysed by Phosphatidylglycerophosphatase and protein-tyrosine phosphatase 1 (PTPMT1)
7. CDP-DG(18:1(9Z)/18:1(9Z)) + PG(22:6(4Z,7Z,10Z,13Z,16Z,19Z)/18:2(9Z,12Z)) => Cytidine monophosphate + CL(22:6(4Z,7Z,10Z,13Z,16Z,19Z)/18:2(9Z,12Z)/18:1(9Z)/18:1(9Z)); catalysed by Cardiolipin synthase (CRLS1)

Linked pathways:
Glycolysis via Dihydroxyacetone phosphate

Proteins:
Phosphatidate cytidylyltransferase 2 (CDS2, O95674); Cardiolipin synthase (CRLS1, Q9UJA2); CDP-diacylglycerol--glycerol-3-phosphate 3-phosphatidyltransferase, mitochondrial (PGS1, Q32NB8); Glycerol-3-phosphate acyltransferase 1, mitochondrial (GPAM, Q9HCL2); Glycerol-3-phosphate dehydrogenase [NAD(+)], cytoplasmic (GPD1, P21695); Phosphatidylglycerophosphatase and protein-tyrosine phosphatase 1 (PTPMT1, Q8WUK0); 1-acyl-sn-glycerol-3-phosphate acyltransferase epsilon (AGPAT5, Q9NUQ2)

Metabolites:
CDP-DG(18:1(9Z)/18:1(9Z)); CDP-DG(22:6(4Z,7Z,10Z,13Z,16Z,19Z)/18:2(9Z,12Z)); CL(22:6(4Z,7Z,10Z,13Z,16Z,19Z)/18:2(9Z,12Z)/18:1(9Z)/18:1(9Z)); Coenzyme A; Cytidine monophosphate; Cytidine triphosphate; Dihydroxyacetone phosphate; Docosahexaenoyl-CoA; Glycerol 3-phosphate; Hydrogen Ion; LPA(22:6(4Z,7Z,10Z,13Z,16Z,19Z)/0:0); Linoleoyl-CoA; NAD; NADH; PA(22:6(4Z,7Z,10Z,13Z,16Z,19Z)/18:2(9Z,12Z)); PG(22:6(4Z,7Z,10Z,13Z,16Z,19Z)/18:2(9Z,12Z)); PGP(22:6(4Z,7Z,10Z,13Z,16Z,19Z)/18:2(9Z,12Z)); Phosphate; Pyrophosphate; Water

References:
PMID 16678169, PMID 21173190, PMID 22409430, PMID 18238778, PMID 16460752, PMID 24549054, PMID 7772607, PMID 14702039, PMID 17974005